Transport, periplasmatic in Haemophilus influenzae 6P18H1 (part 2 of 2)
Subsystem of AGORA2 Haemophilus influenzae 6P18H1, a genome-scale metabolic model of Haemophilus influenzae 6P18H1, version 2.01. It holds 269 reactions.
Reactions are grouped by the subsystem they have in other AGORA2 strains.

133. Glycyl-L-methionine transport via ABC system, periplasmatic (GLYMETabcpp)
   ATP [cytoplasm] + Glycyl-L-methionine [periplasm] + H2O [cytoplasm] => ADP [cytoplasm] + Glycyl-L-methionine [cytoplasm] + H+ [cytoplasm] + phosphate [cytoplasm]

134. Glycylphenylalanine diffusion extracellular to periplasm (GLYPHEtex)
   Glycylphenylalanine [extracellular] <=> Glycylphenylalanine [periplasm]

135. Glycyl-L-phenylalanine transport via ABC system, periplasmatic (GLYPHEabcpp)
   ATP [cytoplasm] + Glycylphenylalanine [periplasm] + H2O [cytoplasm] => ADP [cytoplasm] + Glycylphenylalanine [cytoplasm] + H+ [cytoplasm] + phosphate [cytoplasm]

136. Glycylproline diffusion extracellular to periplasm (GLYPROtex)
   Glycylproline [extracellular] <=> Glycylproline [periplasm]

137. Glycyl-L-proline transport via ABC system, periplasmatic (GLYPROabcpp)
   ATP [cytoplasm] + Glycylproline [periplasm] + H2O [cytoplasm] => ADP [cytoplasm] + Glycylproline [cytoplasm] + H+ [cytoplasm] + phosphate [cytoplasm]

138. Glycyl-L-tyrosine diffusion extracellular to periplasm (GLYTYRtex)
   Glycyl-L-tyrosine [extracellular] <=> Glycyl-L-tyrosine [periplasm]

139. Glycyl-L-tyrosine transport via ABC system, periplasmatic (GLYTYRabcpp)
   ATP [cytoplasm] + Glycyl-L-tyrosine [periplasm] + H2O [cytoplasm] => ADP [cytoplasm] + Glycyl-L-tyrosine [cytoplasm] + H+ [cytoplasm] + phosphate [cytoplasm]

140. Glycine diffusion extracellular to periplasm (GLYtex)
   Glycine [extracellular] <=> Glycine [periplasm]

141. Water diffusion extracellular to periplasm (H2Otex)
   H2O [extracellular] <=> H2O [periplasm]

142. H2O Transport via Diffusion, periplasmatic (H2Otpp)
   H2O [periplasm] <=> H2O [cytoplasm]

143. Hydrogen sulfide diffusion extracellular to periplasm (H2Stex)
   Hydrogen sulfide [extracellular] <=> Hydrogen sulfide [periplasm]

144. Mercury (Hg+2) ABC transporter, periplasmatic (HG2abcpp)
   ATP [cytoplasm] + H2O [cytoplasm] + Hg2+ [cytoplasm] => ADP [cytoplasm] + H+ [cytoplasm] + Hg2+ [periplasm] + phosphate [cytoplasm]

145. Hg2+ diffusion extracellular to periplasm (HG2tex)
   Hg2+ [extracellular] <=> Hg2+ [periplasm]

146. L-histidine diffusion extracellular to periplasm (HIS_Ltex)
   L-histidine [extracellular] <=> L-histidine [periplasm]

147. L-histidine reversible transport via proton symport, periplasmatic (HISt2rpp)
   H+ [periplasm] + L-histidine [periplasm] <=> H+ [cytoplasm] + L-histidine [cytoplasm]

148. proton diffusion extracellular to periplasm (Htex)
   H+ [extracellular] <=> H+ [periplasm]

149. L-isoleucine diffusion extracellular to periplasm (ILE_Ltex)
   L-isoleucine [extracellular] <=> L-isoleucine [periplasm]

150. L-isoleucine reversible transport via proton symport, periplasmatic (ILEt2rpp)
   H+ [periplasm] + L-isoleucine [periplasm] <=> H+ [cytoplasm] + L-isoleucine [cytoplasm]

151. Transport of L-Isoleucine  via Sodium Symport, periplasmatic (ILEt4pp)
   L-isoleucine [periplasm] + Sodium [periplasm] => L-isoleucine [cytoplasm] + Sodium [cytoplasm]

152. Indole diffusion extracellular to periplasm (INDOLEtex)
   Indole [extracellular] <=> Indole [periplasm]

153. Indole transport via proton symport, reversible, periplasmatic (INDOLEt2rpp)
   H+ [periplasm] + Indole [periplasm] <=> H+ [cytoplasm] + Indole [cytoplasm]

154. Inosine diffusion extracellular to periplasm (INStex)
   Inosine [extracellular] <=> Inosine [periplasm]

155. inosine transport in via proton symport, irreversible, periplasmatic (INSt2ipp)
   H+ [periplasm] + Inosine [periplasm] => H+ [cytoplasm] + Inosine [cytoplasm]

156. D-lactate diffusion extracellular to periplasm (LAC_Dtex)
   D-lactate [extracellular] <=> D-lactate [periplasm]

157. D-Lactate Transport via Proton Symport, periplasmatic (D_LACt2pp)
   H+ [periplasm] + D-lactate [periplasm] <=> H+ [cytoplasm] + D-lactate [cytoplasm]

158. L-lactate diffusion extracellular to periplasm (LAC_Ltex)
   L-lactate [extracellular] <=> L-lactate [periplasm]

159. L-Lactate Reversible Transport via Proton Symport, periplasmatic (L_LACt2rpp)
   H+ [periplasm] + L-lactate [periplasm] <=> H+ [cytoplasm] + L-lactate [cytoplasm]

160. L-leucine diffusion extracellular to periplasm (LEU_Ltex)
   L-leucine [extracellular] <=> L-leucine [periplasm]

161. L-leucine reversible transport via proton symport, periplasmatic (LEUt2rpp)
   H+ [periplasm] + L-leucine [periplasm] <=> H+ [cytoplasm] + L-leucine [cytoplasm]

162. Transport of L-Leucine via Sodium Symport, periplasmatic (LEUt4pp)
   L-leucine [periplasm] + Sodium [periplasm] => L-leucine [cytoplasm] + Sodium [cytoplasm]

163. Maltose diffusion extracellular to periplasm (MALTtex)
   Maltose [extracellular] <=> Maltose [periplasm]

164. maltose transport via PEP:Pyr PTS, periplasmatic (MALTptspp)
   Maltose [periplasm] + Phosphoenolpyruvate [cytoplasm] => Maltose 6-phosphate [cytoplasm] + Pyruvate [cytoplasm]

165. (S)-malate(2-) diffusion extracellular to periplasm (MAL_Ltex)
   L-malate [extracellular] <=> L-malate [periplasm]

166. L-malate reversible transport via proton symport, periplasmatic (MALt2rpp)
   H+ [periplasm] + L-malate [periplasm] <=> H+ [cytoplasm] + L-malate [cytoplasm]

167. D-Mannose diffusion extracellular to periplasm (MANtex)
   D-Mannose [extracellular] <=> D-Mannose [periplasm]

168. mannose transport via ABC transporter, periplasmatic (MANabcpp)
   ATP [cytoplasm] + H2O [cytoplasm] + D-Mannose [periplasm] => ADP [cytoplasm] + H+ [cytoplasm] + D-Mannose [cytoplasm] + phosphate [cytoplasm]

169. D-mannose transport via PEP:Pyr PTS, periplasmatic (MANptspp)
   D-Mannose [periplasm] + Phosphoenolpyruvate [cytoplasm] => D-Mannose 6-phosphate [cytoplasm] + Pyruvate [cytoplasm]

170. methanol diffusion extracellular to periplasm (MEOHtex)
   methanol [extracellular] <=> methanol [periplasm]

171. Methanol Diffusion, periplasmatic (MEOHt2pp)
   methanol [periplasm] <=> methanol [cytoplasm]

172. L-methionyl-L-alanine diffusion extracellular to periplasm (METALAtex)
   L-methionyl-L-alanine [extracellular] <=> L-methionyl-L-alanine [periplasm]

173. L-methionyl-L-alanine transport via ABC system, periplasmatic (METALAabcpp)
   ATP [cytoplasm] + H2O [cytoplasm] + L-methionyl-L-alanine [periplasm] => ADP [cytoplasm] + H+ [cytoplasm] + L-methionyl-L-alanine [cytoplasm] + phosphate [cytoplasm]

174. L-methionine-R-sulfoxide diffusion extracellular to periplasm (METSOX_R_Ltex)
   L-methionine-R-sulfoxide [extracellular] <=> L-methionine-R-sulfoxide [periplasm]

175. L-methionine R-oxide transport via ABC system, periplasmatic (METSOX2abcpp)
   ATP [cytoplasm] + H2O [cytoplasm] + L-methionine-R-sulfoxide [periplasm] => ADP [cytoplasm] + H+ [cytoplasm] + L-methionine-R-sulfoxide [cytoplasm] + phosphate [cytoplasm]

176. L-Methionine Sulfoxide diffusion extracellular to periplasm (METSOX_S_Ltex)
   L-Methionine Sulfoxide [extracellular] <=> L-Methionine Sulfoxide [periplasm]

177. L-methionine S-oxide transport via ABC system, periplasmatic (METSOX1abcpp)
   ATP [cytoplasm] + H2O [cytoplasm] + L-Methionine Sulfoxide [periplasm] => ADP [cytoplasm] + H+ [cytoplasm] + L-Methionine Sulfoxide [cytoplasm] + phosphate [cytoplasm]

178. D-Methionine diffusion extracellular to periplasm (MET_Dtex)
   D-Methionine [extracellular] <=> D-Methionine [periplasm]

179. D-methionine transport via ABC system, periplasmatic (METDabcpp)
   ATP [cytoplasm] + H2O [cytoplasm] + D-Methionine [periplasm] => ADP [cytoplasm] + H+ [cytoplasm] + D-Methionine [cytoplasm] + phosphate [cytoplasm]

180. L-methionine diffusion extracellular to periplasm (MET_Ltex)
   L-methionine [extracellular] <=> L-methionine [periplasm]

181. L-methionine transport via ABC system, periplasmatic (METabcpp)
   ATP [cytoplasm] + H2O [cytoplasm] + L-methionine [periplasm] => ADP [cytoplasm] + H+ [cytoplasm] + L-methionine [cytoplasm] + phosphate [cytoplasm]

182. magnesium diffusion extracellular to periplasm (MG2tex)
   magnesium [extracellular] <=> magnesium [periplasm]

183. magnesium transport via ABC system, periplasmatic (MG2abcpp)
   ATP [cytoplasm] + H2O [cytoplasm] + magnesium [periplasm] => ADP [cytoplasm] + H+ [cytoplasm] + magnesium [cytoplasm] + phosphate [cytoplasm]

184. magnesium transport in/out via permease (no H+), periplasmatic (MGt5pp)
   magnesium [cytoplasm] <=> magnesium [periplasm]

185. Menaquinone Secretion/ Uptake (Menaquinone 8), periplasmatic (MK8tpp)
   Menaquinone 8 [cytoplasm] <=> Menaquinone 8 [periplasm]

186. Menaquinone 8 diffusion extracellular to periplasm (MQN8tex)
   Menaquinone 8 [extracellular] <=> Menaquinone 8 [periplasm]

187. Mn2+ diffusion extracellular to periplasm (MN2tex)
   Mn2+ [extracellular] <=> Mn2+ [periplasm]

188. manganese transport via ABC system, periplasmatic (MNabcpp)
   ATP [cytoplasm] + H2O [cytoplasm] + Mn2+ [periplasm] => ADP [cytoplasm] + H+ [cytoplasm] + Mn2+ [cytoplasm] + phosphate [cytoplasm]

189. D-Mannitol diffusion extracellular to periplasm (MNLtex)
   D-Mannitol [extracellular] <=> D-Mannitol [periplasm]

190. mannitol transport via PEP:Pyr PTS, periplasmatic (MNLptspp)
   D-Mannitol [periplasm] + Phosphoenolpyruvate [cytoplasm] => D-Mannitol 1-phosphate [cytoplasm] + Pyruvate [cytoplasm]

191. Sodium diffusion extracellular to periplasm (NA1tex)
   Sodium [extracellular] <=> Sodium [periplasm]

192. Nicotinic acid transport by proton symport reversible, periplasmatic (NACt2rpp)
   H+ [cytoplasm] + Nicotinate [cytoplasm] <=> H+ [periplasm] + Nicotinate [periplasm]

193. Nicotinate diffusion extracellular to periplasm (NACtex)
   Nicotinate [extracellular] <=> Nicotinate [periplasm]

194. Sodium Proton Antiporter (H:Na Is 1:1), periplasmatic (NAt3_1pp)
   H+ [periplasm] + Sodium [cytoplasm] <=> H+ [cytoplasm] + Sodium [periplasm]

195. Nicotinamide transport by proton symport reversible, periplasmatic (NCAMt2rpp)
   H+ [cytoplasm] + Nicotinamide [cytoplasm] <=> H+ [periplasm] + Nicotinamide [periplasm]

196. Nicotinamide diffusion extracellular to periplasm (NCAMtex)
   Nicotinamide [extracellular] <=> Nicotinamide [periplasm]

197. Nitrosochloramphenicol diffusion extracellular to periplasm (NCHLPHNCLtex)
   Nitrosochloramphenicol [extracellular] <=> Nitrosochloramphenicol [periplasm]

198. Nitrosochloramphenicol transport, reversible, hypothetical reaction, periplasmatic (tNCAPpp)
   Nitrosochloramphenicol [periplasm] <=> Nitrosochloramphenicol [cytoplasm]

199. Transport of Ammonium ion, periplasmatic (NH4tbpp)
   Ammonium [periplasm] <=> Ammonium [cytoplasm]

200. Ammonium diffusion extracellular to periplasm (NH4tex)
   Ammonium [extracellular] <=> Ammonium [periplasm]

201. NMN diffusion extracellular to periplasm (NMNtex)
   NMN [extracellular] <=> NMN [periplasm]

202. NMN permease, periplasmatic (NMNPpp)
   NMN [periplasm] => NMN [cytoplasm]

203. Nitrite diffusion extracellular to periplasm (NO2tex)
   Nitrite [extracellular] <=> Nitrite [periplasm]

204. Nitrate diffusion extracellular to periplasm (NO3tex)
   Nitrate [extracellular] <=> Nitrate [periplasm]

205. Nitrazepam, Benzalin, Neozepam diffusion extracellular to periplasm (NZPtex)
   Nitrazepam, Benzalin, Neozepam [extracellular] <=> Nitrazepam, Benzalin, Neozepam [periplasm]

206. Nitrazepam transport, reversible, hypothetical reaction, periplasmatic (tNZPpp)
   Nitrazepam, Benzalin, Neozepam [periplasm] <=> Nitrazepam, Benzalin, Neozepam [cytoplasm]

207. O2 transport in via diffusion, periplasmatic (O2t5ipp)
   O2 [periplasm] => O2 [cytoplasm]

208. O2 diffusion extracellular to periplasm (O2tex)
   O2 [extracellular] <=> O2 [periplasm]

209. Lead diffusion extracellular to periplasm (PBtex)
   Lead [extracellular] <=> Lead [periplasm]

210. Lead (Pb+2) ABC transporter, periplasmatic (PBtpp)
   ATP [cytoplasm] + H2O [cytoplasm] + Lead [cytoplasm] => ADP [cytoplasm] + H+ [cytoplasm] + Lead [periplasm] + phosphate [cytoplasm]

211. Protoheme diffusion extracellular to periplasm (PHEMEtex)
   Protoheme [extracellular] <=> Protoheme [periplasm]

212. Heme transport via ABC system, periplasmatic (HEMEtipp)
   ATP [cytoplasm] + H2O [cytoplasm] + Protoheme [periplasm] => ADP [cytoplasm] + H+ [cytoplasm] + Protoheme [cytoplasm] + phosphate [cytoplasm]

213. L-phenylalanine diffusion extracellular to periplasm (PHE_Ltex)
   L-phenylalanine [extracellular] <=> L-phenylalanine [periplasm]

214. L-phenylalanine reversible transport via proton symport, periplasmatic (PHEt2rpp)
   H+ [periplasm] + L-phenylalanine [periplasm] <=> H+ [cytoplasm] + L-phenylalanine [cytoplasm]

215. Pimelate diffusion extracellular to periplasm (PIMEtex)
   Pimelate [extracellular] <=> Pimelate [periplasm]

216. pimelate transport via diffusion, reversible, periplasmatic (PIMEtrpp)
   Pimelate [periplasm] <=> Pimelate [cytoplasm]

217. phosphate transport via ABC system, periplasmatic (PIabcpp)
   ATP [cytoplasm] + H2O [cytoplasm] + phosphate [periplasm] => ADP [cytoplasm] + H+ [cytoplasm] + 2 phosphate [cytoplasm]

218. Transport of Orthophosphate, periplasmatic (PIt6bpp)
   H+ [periplasm] + phosphate [periplasm] <=> H+ [cytoplasm] + phosphate [cytoplasm]

219. hydrogenphosphate diffusion extracellular to periplasm (PItex)
   phosphate [extracellular] <=> phosphate [periplasm]

220. (R)-Pantothenate diffusion extracellular to periplasm (PNTO_Rtex)
   (R)-Pantothenate [extracellular] <=> (R)-Pantothenate [periplasm]

221. Pantothenate sodium symporter, periplasmatic (PNTOt4pp)
   Sodium [periplasm] + (R)-Pantothenate [periplasm] => Sodium [cytoplasm] + (R)-Pantothenate [cytoplasm]

222. Diphosphate export via proton symport, periplasmatic (PPIt2epp)
   H+ [cytoplasm] + Diphosphate [cytoplasm] => H+ [periplasm] + Diphosphate [periplasm]

223. Diphosphate diffusion extracellular to periplasm (PPItex)
   Diphosphate [extracellular] <=> Diphosphate [periplasm]

224. Phenylpropanoate diffusion extracellular to periplasm (PPPNtex)
   Phenylpropanoate [extracellular] <=> Phenylpropanoate [periplasm]

225. 3-phenylpropionate transport via proton symport, reversible, periplasmatic (PPPNt2rpp)
   H+ [periplasm] + Phenylpropanoate [periplasm] <=> H+ [cytoplasm] + Phenylpropanoate [cytoplasm]

226. L-proline diffusion extracellular to periplasm (PRO_Ltex)
   L-proline [extracellular] <=> L-proline [periplasm]

227. proline transporter, periplasmatic (PROt4rpp)
   Sodium [periplasm] + L-proline [periplasm] <=> Sodium [cytoplasm] + L-proline [cytoplasm]

228. Putrescine diffusion extracellular to periplasm (PTRCtex)
   Putrescine [extracellular] <=> Putrescine [periplasm]

229. Putrescine-ABC transport, periplasmatic (PTRCabcpp), EC 3.6.3.31
   ATP [cytoplasm] + H2O [cytoplasm] + Putrescine [periplasm] => ADP [cytoplasm] + H+ [cytoplasm] + phosphate [cytoplasm] + Putrescine [cytoplasm]

230. pyruvate diffusion extracellular to periplasm (PYRtex)
   Pyruvate [extracellular] <=> Pyruvate [periplasm]

231. Riboflavin diffusion extracellular to periplasm (RIBFLVtex)
   Riboflavin [extracellular] <=> Riboflavin [periplasm]

232. riboflavin transport in via proton symport reversible, periplasmatic (RIBFLVt2rpp)
   H+ [periplasm] + Riboflavin [periplasm] <=> H+ [cytoplasm] + Riboflavin [cytoplasm]

233. D-ribose diffusion extracellular to periplasm (RIB_Dtex)
   D-ribose [extracellular] <=> D-ribose [periplasm]

234. D-ribose transport via ABC system, periplasmatic (RIBabcpp), EC 3.6.3.17
   ATP [cytoplasm] + H2O [cytoplasm] + D-ribose [periplasm] => ADP [cytoplasm] + H+ [cytoplasm] + phosphate [cytoplasm] + D-ribose [cytoplasm]

235. D-ribose transport out via ABC system, periplasmatic (RIBABCtepp)
   ATP [cytoplasm] + H2O [cytoplasm] + D-ribose [cytoplasm] => ADP [cytoplasm] + H+ [cytoplasm] + phosphate [cytoplasm] + D-ribose [periplasm]

236. Salicin diffusion extracellular to periplasm (SALCNtex)
   Salicin [extracellular] <=> Salicin [periplasm]

237. salicin transport via PEP:Pyr PTS, periplasmatic (SALCptspp)
   Phosphoenolpyruvate [cytoplasm] + Salicin [periplasm] => Pyruvate [cytoplasm] + Salicin 6-phosphate [cytoplasm]

238. D-glucitol diffusion extracellular to periplasm (SBT_Dtex)
   D-glucitol [extracellular] <=> D-glucitol [periplasm]

239. D sorbitol transport via PEPPyr PTS, periplasmatic (SBTptspp)
   Phosphoenolpyruvate [cytoplasm] + D-glucitol [periplasm] => Pyruvate [cytoplasm] + D-Sorbitol 6-phosphate [cytoplasm]

240. L-serine diffusion extracellular to periplasm (SER_Ltex)
   L-serine [extracellular] <=> L-serine [periplasm]

241. Major Facilitator (Mfs) Tcdb:2.A.18.8.1, periplasmatic (r2471pp)
   H+ [periplasm] + L-serine [periplasm] => H+ [cytoplasm] + L-serine [cytoplasm]

242. Major Facilitator (Mfs) Tcdb:2.A.1.44.1, periplasmatic (r2526pp)
   L-serine [periplasm] <=> L-serine [cytoplasm]

243. Siroheme diffusion extracellular to periplasm (SHEMEtex)
   Siroheme [extracellular] <=> Siroheme [periplasm]

244. Siroheme transport via ABC system, periplasmatic (SHEMEabcpp)
   ATP [cytoplasm] + H2O [cytoplasm] + Siroheme [periplasm] => ADP [cytoplasm] + H+ [cytoplasm] + phosphate [cytoplasm] + Siroheme [cytoplasm]

245. sulfate diffusion extracellular to periplasm (SO4tex)
   sulfate [extracellular] <=> sulfate [periplasm]

246. sulfate transport in via proton symport, periplasmatic (SO4t2pp)
   H+ [periplasm] + sulfate [periplasm] <=> H+ [cytoplasm] + sulfate [cytoplasm]

247. sulfate transport via ABC system, periplasmatic (SULabcpp), EC 3.6.3.25
   ATP [cytoplasm] + H2O [cytoplasm] + sulfate [periplasm] => ADP [cytoplasm] + H+ [cytoplasm] + phosphate [cytoplasm] + sulfate [cytoplasm]

248. Spermidine diffusion extracellular to periplasm (SPMDtex)
   Spermidine [extracellular] <=> Spermidine [periplasm]

249. spermidine transport via ABC system, periplasmatic (SPMDabcpp), EC 3.6.3.31
   ATP [cytoplasm] + H2O [cytoplasm] + Spermidine [periplasm] => ADP [cytoplasm] + H+ [cytoplasm] + phosphate [cytoplasm] + Spermidine [cytoplasm]

250. Succinate diffusion extracellular to periplasm (SUCCtex)
   Succinate [extracellular] <=> Succinate [periplasm]

251. succinate transport via proton symport, periplasmatic (SUCCt2rpp)
   H+ [periplasm] + Succinate [periplasm] <=> H+ [cytoplasm] + Succinate [cytoplasm]

252. Sucrose diffusion extracellular to periplasm (SUCRtex)
   Sucrose [extracellular] <=> Sucrose [periplasm]

253. sucrose transport via PEP:Pyr PTS, periplasmatic (SUCptspp)
   Phosphoenolpyruvate [cytoplasm] + Sucrose [periplasm] => Pyruvate [cytoplasm] + Sucrose 6-phosphate [cytoplasm]

254. Thiamin diffusion extracellular to periplasm (THMtex)
   Thiamin [extracellular] <=> Thiamin [periplasm]

255. thiamine transport via ABC system, periplasmatic (THMabcpp)
   ATP [cytoplasm] + H2O [cytoplasm] + Thiamin [periplasm] => ADP [cytoplasm] + H+ [cytoplasm] + phosphate [cytoplasm] + Thiamin [cytoplasm]

256. Trehalose diffusion extracellular to periplasm (TREtex)
   Trehalose [extracellular] <=> Trehalose [periplasm]

257. trehalose transport via PEP:Pyr PTS, periplasmatic (TREptspp), EC 2.7.1.69
   Phosphoenolpyruvate [cytoplasm] + Trehalose [periplasm] => Pyruvate [cytoplasm] + alpha,alpha-Trehalose 6-phosphate [cytoplasm]

258. L-tryptophan diffusion extracellular to periplasm (TRP_Ltex)
   L-tryptophan [extracellular] <=> L-tryptophan [periplasm]

259. L-tryptophan reversible transport via proton symport, periplasmatic (TRPt2rpp)
   H+ [periplasm] + L-tryptophan [periplasm] <=> H+ [cytoplasm] + L-tryptophan [cytoplasm]

260. L-tyrosine diffusion extracellular to periplasm (TYR_Ltex)
   L-tyrosine [extracellular] <=> L-tyrosine [periplasm]

261. L-tyrosine reversible transport via proton symport, periplasmatic (TYRt2rpp)
   H+ [periplasm] + L-tyrosine [periplasm] <=> H+ [cytoplasm] + L-tyrosine [cytoplasm]

262. uracil diffusion extracellular to periplasm (URAtex)
   uracil [extracellular] <=> uracil [periplasm]

263. uracil transport in via proton symport reversible, periplasmatic (URAt2rpp)
   H+ [periplasm] + uracil [periplasm] <=> H+ [cytoplasm] + uracil [cytoplasm]

264. Urea diffusion extracellular to periplasm (UREAtex)
   Urea [extracellular] <=> Urea [periplasm]

265. L-valine diffusion extracellular to periplasm (VAL_Ltex)
   L-valine [extracellular] <=> L-valine [periplasm]

266. L-valine reversible transport via proton symport, periplasmatic (VALt2rpp)
   H+ [periplasm] + L-valine [periplasm] <=> H+ [cytoplasm] + L-valine [cytoplasm]

267. L-Valine Transport in via Sodium Symport, periplasmatic (VALt4pp)
   Sodium [periplasm] + L-valine [periplasm] => Sodium [cytoplasm] + L-valine [cytoplasm]

268. aldehydo-D-xylose diffusion extracellular to periplasm (XYL_Dtex)
   aldehydo-D-xylose [extracellular] <=> aldehydo-D-xylose [periplasm]

269. D-xylose transport via ABC system, periplasmatic (XYLabcpp)
   ATP [cytoplasm] + H2O [cytoplasm] + aldehydo-D-xylose [periplasm] => ADP [cytoplasm] + H+ [cytoplasm] + phosphate [cytoplasm] + aldehydo-D-xylose [cytoplasm]